NAD metabolism in Pseudomonas stutzeri DSM 4166
Subsystem of AGORA 1.03 Pseudomonas stutzeri DSM 4166, a genome-scale metabolic model of Pseudomonas stutzeri DSM 4166. It holds 20 reactions and 17 genes.

1. L-aspartate oxidase, EC 1.4.3.16, 1.4.3.2
   L-aspartate(1-) + H2O + O2 => Hydrogen peroxide + Ammonium + Oxaloacetate  (cytosol)
   Genes: g.3863.peg.358

2. L-aspartate oxidase, EC 1.5.99
   L-aspartate(1-) + Fumarate => H+ + Iminoaspartate + Succinate  (cytosol)

3. quinolinate synthase, EC 2.5.1.72
   Dihydroxyacetone phosphate + Iminoaspartate => 2 H2O + phosphate + quinolinate(2-)  (cytosol)
   Genes: 996285.3.peg.2917

4. Nicotinate-Nucleotide Diphosphorylase (Carboxylating), EC 2.4.2.19
   2 H+ + 5-Phospho-alpha-D-ribose 1-diphosphate + quinolinate(2-) => CO2 + Nicotinate D-ribonucleotide + Diphosphate  (cytosol)
   Genes: 996285.3.peg.3736

5. Nicotinate-Nucleotide Adenylyltransferase, EC 2.7.7.1, 2.7.7.18
   ATP + H+ + Nicotinate D-ribonucleotide => Deamino-NAD+ + Diphosphate  (cytosol)
   Genes: 996285.3.peg.3874

6. NAD synthase (nh3), EC 6.3.1.5, 6.3.5.1
   ATP + Deamino-NAD+ + Ammonium => AMP + H+ + NAD+ + Diphosphate  (cytosol)
   Genes: 996285.3.peg.1866

7. NAD Synthase (Glutamine-Hydrolysing), EC 6.3.5.1
   ATP + Deamino-NAD+ + L-glutamine + H2O => AMP + L-glutamate(1-) + H+ + NAD+ + Diphosphate  (cytosol)

8. Nicotinate-nucleotide dimethylbenzimidazole phosphoribosyltransferase, EC 2.4.2.21
   5,6-Dimethylbenzimidazole + Nicotinate D-ribonucleotide => N1-(5-Phospho-alpha-D-ribosyl)-5,6-dimethylbenzimidazole + H+ + Nicotinate  (cytosol)
   Genes: g.3863.peg.815

9. NAPRTase, EC 2.4.2.11
   H+ + Nicotinate + 5-Phospho-alpha-D-ribose 1-diphosphate => Nicotinate D-ribonucleotide + Diphosphate  (cytosol)
   Genes: g.3863.peg.2661

10. Nicotinate D-Ribonucleotide Phosphohydrolase, EC 3.1.3.-, 3.1.3.5
   H2O + Nicotinate D-ribonucleotide => Nicotinate D-ribonucleoside + phosphate  (cytosol)
   Genes: g.3863.peg.3729

11. L-aspartate oxidase, EC 1.4.3.16
   L-aspartate(1-) + O2 => Hydrogen peroxide + H+ + Iminoaspartate  (cytosol)
   Genes: g.3863.peg.358

12. L-aspartate oxidase
   L-aspartate(1-) + FMN => Reduced FMN + H+ + Iminoaspartate  (cytosol)
   Genes: 996285.3.peg.1193

13. NAD Kinase, EC 2.7.1.23
   ATP + NAD+ => ADP + H+ + NADP+  (cytosol)
   Genes: g.3863.peg.1859

14. NAD kinase (dTTP), EC 2.7.1.23
   dTTP + NAD+ => dTDP + H+ + NADP+  (cytosol)
   Genes: g.3863.peg.1859

15. NAD Nucleosidase, EC 3.2.2.5, 3.2.2.6, 3.5.1.-
   H2O + NAD+ => ADPribose + H+ + Nicotinamide  (cytosol)

16. nicotinamidase, EC 3.5.1.19
   H2O + Nicotinamide => Nicotinate + Ammonium  (cytosol)

17. nicotinamide-nucleotide adenylyltransferase, EC 2.7.7.1, 2.7.7.18
   ATP + H+ + NMN => NAD+ + Diphosphate  (cytosol)
   Genes: g.3863.peg.3869

18. NMN phosphatase
   ADP + H+ + NMN => ATP + N-Ribosylnicotinamide  (cytosol)
   Genes: g.3863.peg.1259 or g.3863.peg.4205

19. NAD(P) transhydrogenase (B-specific)
   NAD+ + NADPH <=> NADH + NADP+  (cytosol)
   Genes: g.3863.peg.1582 or (g.3863.peg.628 or g.3863.peg.298) or g.3863.peg.944

20. NAD(P) transhydrogenase, EC 1.6.1.1
   2 H+ [extracellular space] + NADH [cytosol] + NADP+ [cytosol] => 2 H+ [cytosol] + NAD+ [cytosol] + NADPH [cytosol]
   Genes: (g.3863.peg.944 and (g.3863.peg.298 or g.3863.peg.628)) or g.3863.peg.1582